CL_bin_8_pep (JianfengLiu1/Biohydrogen_GEMs_iMeta): Folate biosynthesis
Organism: an organism or community that the file does not name
4 reactions and 1 gene.
The model file names no subsystems; reactions are grouped by the subsystem or pathway that their identifiers have in BiGG, VMH, KEGG or MetaCyc, so a group may be only a fragment of its pathway.

1. DACL
   4-aminobenzoate-glutamate + H2O + H+ ⇌ 4-Aminobenzoate + D-Glutamate  (cytosol)
   Genes: CL_bin_8_GM000347

2. Dihydroneopterin aldolase (DHNPA)
   Dihydroneopterin → 2 Amino 4 hydroxy 6 hydroxymethyl 7 8 dihydropteridine + Glycolaldehyde  (cytosol)

3. 5,6,7,8-Tetrahydrofolate:NADP+ oxidoreductase (THFOR2), EC 1.5.1.3
   Folate + 2 H+ + 2 NADPH → 2 NADP+ + 5,6,7,8-Tetrahydrofolate  (cytosol)

4. PABB, EC 2.6.1.85
   Chorismate + Ammonium → 4-amino-4-deoxychorismate + H2O  (cytosol)